Steroid degradation - Cobetia sp. UIB-001
KEGG pathway cobu00984
Organism: Cobetia sp. UIB-001 (Prokaryotes > Bacteria > other Gammaproteobacteria > Cobetia)
Projected from a reference pathway through KEGG orthologs, so not all of it need apply to this organism.
Only part of this genome's gene assignments is listed here.
Class: Metabolism > Xenobiotics biodegradation and metabolism

## Reactions
- 3-[(3aS,4S,5R,7aS)-5-Hydroxy-7a-methyl-1-oxooctahydro-1H-inden-4-yl]-3-oxopropanoyl-CoA => Acetyl-CoA + (3aS,4S,5R,7aS)-5-Hydroxy-7a-methyl-1-oxooctahydro-1H-indene-4-carboxyl-CoA. 3-[(3aS,4S,5R,7aS)-5-Hydroxy-7a-methyl-1-oxooctahydro-1H-inden-4-yl]-3-oxopropanoyl-CoA + CoA <=> (3aS,4S,5R,7aS)-5-Hydroxy-7a-methyl-1-oxooctahydro-1H-indene-4-carboxyl-CoA + Acetyl-CoA (R13479, EC 2.3.1.16). Catalysed by acetyl-CoA acyltransferase: fadA (HA399_02985).
- 9-Carboxy-6-methyl-3,7-dioxononanoyl-CoA => Acetyl-CoA + 7-Carboxy-4-methyl-5-oxoheptanoyl-CoA. 9-Carboxy-6-methyl-3,7-dioxononanoyl-CoA + CoA <=> 7-Carboxy-4-methyl-5-oxoheptanoyl-CoA + Acetyl-CoA (R13483, EC 2.3.1.16). Catalysed by acetyl-CoA acyltransferase: fadA.
- 3,24-Dioxocholest-4-en-26-oyl-CoA => Propanoyl-CoA + 3-Oxochol-4-en-24-oyl-CoA. 3,24-Dioxocholest-4-en-26-oyl-CoA + CoA <=> 3-Oxochol-4-en-24-oyl-CoA + Propanoyl-CoA (R13467, EC 2.3.1.16). Catalysed by acetyl-CoA acyltransferase: fadA.
- 3,22-Dioxochol-4-en-24-oyl-CoA => Acetyl-CoA + 3-Oxopregnene-20-carboxyl-CoA. 3,22-Dioxochol-4-en-24-oyl-CoA + CoA <=> 3-Oxopregnene-20-carboxyl-CoA + Acetyl-CoA (R13471, EC 2.3.1.16). Catalysed by acetyl-CoA acyltransferase: fadA.
